Cell Envelope Biosynthesis in an organism or community that the file does not name
Subsystem of mit1002_rast_omegga.mdl (wosnat/alteromonas_curation_feb2025), a genome-scale metabolic model of an organism or community that the file does not name. It holds 7 reactions and 3 genes.
The model file names no subsystems; reactions are grouped by the subsystem or pathway that their identifiers have in BiGG, VMH, KEGG or MetaCyc, so a group may be only a fragment of its pathway.

reaction | equation | compartment | EC | gene rule | PMID
rxn08017_c0: acyl-[acyl-carrier-protein] synthetase  (n-C16:1) | ATP + ACP + hexadecenoate -> PPi + AMP + 2 H+ + Hexadecenoyl-ACP | cytosol | 6.2.1.20 | 1665_gene | -
rxn07976_c0: 3-hydroxyacyl-[acyl-carrier-protein] dehydratase (n-C12:1) | (R)-3-hydroxy-cis-dodec-5-enoyl-[acyl-carrier protein] <-> H2O + trans-3-cis-5-dodecenoyl-[acyl-carrier protein] | cytosol | 4.2.1.61 | 988_gene | -
rxn08442_c0: fatty-acid-CoA thioesterase (tetradecenoate) | H2O + Tetradecenoyl-CoA -> CoA + 2 H+ + tetradecenoate | cytosol | - | 1938_gene | -
rxn08015_c0: acyl-[acyl-carrier-protein] synthetase  (n-C14:1) | ATP + ACP + tetradecenoate -> PPi + AMP + 2 H+ + Tetradecenoyl-ACP | cytosol | 6.2.1.20 | 1665_gene | -
rxn08020_c0: laurate-[acyl-carrier-protein] ligase | ATP + ddca + ACP -> PPi + AMP + H+ + Dodecanoyl-ACP | cytosol | 6.2.1.20 | 1665_gene | -
rxn07979_c0: 3-hydroxyacyl-[acyl-carrier-protein] dehydratase (n-C18:0) | R-3-Hydroxyoctadecanoyl-acyl-carrierprotein- <-> H2O + trans-octadec-2-enoyl-[acyl-carrier protein] | cytosol | 4.2.1.61 | 988_gene | -
rxn07977_c0: 3-hydroxyacyl-[acyl-carrier-protein] dehydratase (n-C14:1) | (R)-3-hydroxy-cis-myristol-7-eoyl-[acyl-carrier protein] <-> H2O + trans-3-cis-7-myristoleoyl-[acyl-carrier protein] | cytosol | 4.2.1.61 | 988_gene | -

Genes: 1665_gene, 988_gene, 1938_gene